SRR9205987.asm1 (Gibbons-Lab/2021_microbiome_course_data): Exchange and demand reactions
Organism: an organism or community that the file does not name
196 reactions.

Boundary reactions, cytosol, leaves the system: 2-Octaprenyl-6-hydroxyphenol; 4-Hydroxy-benzyl alcohol.

Boundary reactions, extracellular space, both ways: (S)-Propane-1,2-diol; 1,4-alpha-D-glucan; N 2 methyl 3 5 dinitrophenyl 4 methyl 3 5 dinitroaniline; 2 methylpropanoic acid; D-Glycerate 2-phosphate; N N bis 3 5 dinitrotolyl amine; 3 AMP; 3 CMP; Guanosine 3 phosphate; 3 methylbutanoic acid; 3-Phospho-D-glycerate; 3 UMP; 4-Aminobutanoate; 4-Aminobenzoate; Trans 4 Hydroxy L proline; L-alanine-D-glutamate-meso-2,6-diaminoheptanedioate; L-alanine-L-glutamate; Alpha L Arabinan; 3 Hydroxydodecanoic acid; 3 Hydroxypentanoic acid; D-Arabitol; Acetaldehyde; N-Acetyl-D-glucosamine; N-Acetyl-L-glutamate; N-Acetyl-D-mannosamine; R Acetoin; 2-Oxoglutarate; D-Alanine; L-Alanine; Alginate 5 units of D mannuronate completelly acetylated; Allantoin; N-Acetyl-D-glucosamine(anhydrous)N-Acetylmuramic acid; L-Arabinose; Alpha-L-Arabinan (3 subunits); Arbutin 6-phosphate; Arbutin; L-Arginine; L-Asparagine; L-Aspartate; Benzoate; Calcium; L-Carnosine; Cellobiose; Choline; Citrate; Chloride; CO2; Co2+; Copper; L-Cysteine; Deoxyadenosine; Decanoate (n-C10:0); Deoxycytidine; Deoxyguanosine; Dihydroxyacetone; Deoxyinosine; Deoxyuridine; Enterochelin; Ethanolamine; D-Fructose 6-phosphate; Formaldehyde; Fe2+; Iron (Fe3+); Fe(III)dicitrate; Ferrypyoverdine P putida KT2440 specific; Fe-enterobactin; Folate; Formate; D-Fructose; D-Glucose 1-phosphate; Sn-Glycero-3-phosphocholine; Glycerophosphoglycerol; Glycerophosphoserine; D-Glucose 6-phosphate; Beta D-Galactose; D-Galactose; Galactitol; D-Galacturonate; D-Glucosamine 6-phosphate; D-Glucosamine; Glycolaldehyde; D-Glucose; D-Glucuronate; L-Glutamine; L-Glutamate; Beta-1,3/1,4-glucan (Barley, n=4, Glc beta1->3,4 Glc); Beta-1,3/1,4-glucan (Barley, n=6, Glc beta1->3,4 Glc); Glycine; D-Glyceraldehyde; Glycine betaine; Glycerol 3-phosphate; Glycerol; Reduced glutathione; Guanine; Hydrogen peroxide; H2O; Hydrogen sulfide; H+; L-Histidine; Hexanoate (n-C6:0); Isobutanol; L-Isoleucine; Indole; Myo-Inositol; Inosine; Iron bound extracellular staphyloferrin A; Iron bound extracellular staphyloferrin B; Potassium; L-Lactate; Lactose; L-Leucine; Laminaribiose; L-Lysine; L-Lyxose; M-Xylene; L-Malate; Maltose; D-Mannose 6-phosphate; D-Mannose; Mannotriose (beta-1,4); Melibiose; Methanol; D-Methionine; L-Methionine; L Methionine S oxide; Magnesium; Manganese; D-Mannitol; Molybdate; Methanesulfonate; Nitrous oxide; Nicotinamide; Ammonium; Nitrite; Nitrate; Nitric oxide; O2; Octadecenoate (n-C18:1); Octanoate (n-C8:0); Oxalate; P-methyltoluene; Phenylacetaldehyde; Phenylethyl alcohol; Phenethylamine; Pentanesulfonate; Phosphoenolpyruvate; L-Phenylalanine; Protoheme; Phosphate; Propanoyl phosphate.

Boundary reactions, extracellular space, both ways: Phosphonate; L-Proline; L-Prolinylglycine; O-Phospho-L-serine; Putrescine; Pyoverdine P putida specific; Raffinose; L-Rhamnose; Sulfur; Salmochelin-S4; Salmochelin-S4-Fe-III; D-Sorbitol; D-Serine; L-Serine; Sulfite; Sulfate; Spermidine; Staphyloferrin A; Staphyloferrin B; Sucrose; D-tartrate; Thiamin; L-Threonine; L-Threonine O-3-phosphate; Thymine; Thymidine; 2 4 6 Trinitrotoluene; Toluene; Trehalose; L-Tryptophan; Thiosulfate; L-Tyrosine; Undecaprenyl diphosphate; Undecaprenyl phosphate; UMP; Uracil; Urea; L-Valine; Xanthosine; Xylotriose; D-Xylose; Xylan (4 backbone units, 1 glcur side chain); Xylobiose; Zinc.